Lysine metabolism in Paraclostridium bifermentans WYM
Subsystem of AGORA2 Paraclostridium bifermentans WYM, a genome-scale metabolic model of Paraclostridium bifermentans WYM, version 2.01. It holds 6 reactions and 7 genes.
Reactions are grouped by the subsystem they have in other AGORA2 strains.

- H2O + N6-Acetyl-LL-2,6-diaminoheptanedioate <=> LL-2,6-Diaminoheptanedioate + Acetate in the cytoplasm. N-acetyl-L,L-diaminopimelate deacetylase (EC 3.5.1.47), encoded by Paraclostridium_bifermentans_WYM__.RAST.CDS.966 or Paraclostridium_bifermentans_WYM__.RAST.CDS.1239 or Paraclostridium_bifermentans_WYM__.RAST.CDS.2414. MetaNetX MNXR6536.
- LL-2,6-Diaminoheptanedioate <=> meso-2,6-Diaminoheptanedioate in the cytoplasm. diaminopimelate epimerase (EC 5.1.1.7), encoded by Paraclostridium_bifermentans_WYM__.RAST.CDS.1904. MetaNetX MNXR1432.
- meso-2,6-Diaminoheptanedioate + H+ => CO2 + L-lysine in the cytoplasm. diaminopimelate decarboxylase (EC 4.1.1.20), encoded by Paraclostridium_bifermentans_WYM__.RAST.CDS.2914. MetaNetX MNXR1430.
- L-lysine <=> (3S)-3,6-Diaminohexanoate in the cytoplasm. Lysine 2,3-aminomutase (EC 5.4.3.2), encoded by Paraclostridium_bifermentans_WYM__.RAST.CDS.1699. MetaNetX MNXR3345.
- H+ + L-lysine => 1,5-Diaminopentane + CO2 in the cytoplasm. lysine decarboxylase (EC 4.1.1.18), encoded by Paraclostridium_bifermentans_WYM__.RAST.CDS.2377. MetaNetX MNXR3346.
- L-2-Amino-6-oxopimelate => H2O + H+ + 2,3,4,5-Tetrahydrodipicolinate in the cytoplasm. L-2-Amino-6-oxopimelate conversion to 2,3,4,5-Tetrahydrodipicolinate (spontaneous), no gene assigned. MetaNetX MNXR15641.